Pathway: Carbon metabolism - Helicobacter mustelae
KEGG pathway hms01200
Organism: Helicobacter mustelae (Prokaryotes > Bacteria > Campylobacterota > Helicobacter)
Genes are placed on KEGG's reference pathway by orthology. The organism may not use every step.
Class: Pathway map

Pentose phosphate pathway, non-oxidative phase, fructose-6P => ribose-5P (module M00007, complete in this genome)
1. D-Fructose 6-phosphate + D-Glyceraldehyde 3-phosphate <=> D-Erythrose 4-phosphate + D-Xylulose 5-phosphate (R01067, EC 2.2.1.1). Catalysed by transketolase: tkt (HMU05700).
2. D-Erythrose 4-phosphate + D-Fructose 6-phosphate <=> Sedoheptulose 7-phosphate + D-Glyceraldehyde 3-phosphate. Sedoheptulose 7-phosphate + D-Glyceraldehyde 3-phosphate <=> D-Erythrose 4-phosphate + D-Fructose 6-phosphate (R08575, EC 2.2.1.2). Catalysed by transaldolase: tal (HMU04230).
3. Sedoheptulose 7-phosphate + D-Glyceraldehyde 3-phosphate <=> D-Ribose 5-phosphate + D-Xylulose 5-phosphate (R01641, EC 2.2.1.1). Catalysed by transketolase: tkt.
4. D-Xylulose 5-phosphate <=> D-Ribulose 5-phosphate. D-Ribulose 5-phosphate <=> D-Xylulose 5-phosphate (R01529, EC 5.1.3.1). Catalysed by ribulose-phosphate 3-epimerase: rep (HMU00300).
5. D-Ribulose 5-phosphate <=> D-Ribose 5-phosphate. D-Ribose 5-phosphate <=> D-Ribulose 5-phosphate (R01056, EC 5.3.1.6). Catalysed by ribose 5-phosphate isomerase B: rpiB (HMU06480).

Entner-Doudoroff pathway, glucose-6P => glyceraldehyde-3P + pyruvate (module M00008, complete in this genome)
1. beta-D-Glucose 6-phosphate => D-Glucono-1,5-lactone 6-phosphate. beta-D-Glucose 6-phosphate + NADP+ <=> D-Glucono-1,5-lactone 6-phosphate + NADPH + H+ (R02736, EC 1.1.1.363, 1.1.1.49). Catalysed by glucose-6-phosphate 1-dehydrogenase: zwf (HMU04960).
2. D-Glucono-1,5-lactone 6-phosphate => 6-Phospho-D-gluconate. D-Glucono-1,5-lactone 6-phosphate + H2O <=> 6-Phospho-D-gluconate (R02035, EC 3.1.1.31). Catalysed by 6-phosphogluconolactonase: pgl (HMU04970).
3. 6-Phospho-D-gluconate => 2-Dehydro-3-deoxy-6-phospho-D-gluconate. 6-Phospho-D-gluconate <=> 2-Dehydro-3-deoxy-6-phospho-D-gluconate + H2O (R02036, EC 4.2.1.12). Catalysed by phosphogluconate dehydratase: edd (HMU04950).
4. 2-Dehydro-3-deoxy-6-phospho-D-gluconate <=> D-Glyceraldehyde 3-phosphate + Pyruvate (R05605, EC 4.1.2.14). Catalysed by 2-dehydro-3-deoxyphosphogluconate aldolase / (4S)-4-hydroxy-2-oxoglutarate aldolase: eda (HMU04940).

Citrate cycle, first carbon oxidation, oxaloacetate => 2-oxoglutarate (module M00010, complete in this genome)
1. Oxaloacetate + Acetyl-CoA <=> Citrate. Citrate + CoA <=> Acetyl-CoA + H2O + Oxaloacetate (R00351, EC 2.3.3.1). Catalysed by citrate synthase: gltA (HMU04620).
2. Citrate => Isocitrate. Citrate <=> cis-Aconitate + H2O (R01325, EC 4.2.1.3). Catalysed by aconitate hydratase 2 / 2-methylisocitrate dehydratase: acnB (HMU05550). Then: Isocitrate <=> cis-Aconitate + H2O (R01900, EC 4.2.1.3). Catalysed by aconitate hydratase 2 / 2-methylisocitrate dehydratase: acnB. Alternatively: Citrate <=> Isocitrate (R01324, EC 4.2.1.3). Catalysed by aconitate hydratase 2 / 2-methylisocitrate dehydratase: acnB.
3. Isocitrate => 2-Oxoglutarate. Isocitrate + NADP+ <=> Oxalosuccinate + NADPH + H+ (R01899, EC 1.1.1.42). Catalysed by isocitrate dehydrogenase: icd (HMU04060). Then: Oxalosuccinate <=> 2-Oxoglutarate + CO2 (R00268, EC 1.1.1.42). Catalysed by isocitrate dehydrogenase: icd. Alternatively: Isocitrate + NADP+ <=> 2-Oxoglutarate + CO2 + NADPH + H+ (R00267, EC 1.1.1.42). Catalysed by isocitrate dehydrogenase: icd.

Reductive pentose phosphate cycle (Calvin cycle) (module M00165, partly present)
1. CO2 + D-Ribulose 1,5-bisphosphate => 3-Phospho-D-glycerate. Reaction R00024. No gene is listed for this step.
2. 3-Phospho-D-glycerate <=> 3-Phospho-D-glyceroyl phosphate. ATP + 3-Phospho-D-glycerate <=> ADP + 3-Phospho-D-glyceroyl phosphate (R01512, EC 2.7.2.3). Catalysed by phosphoglycerate kinase: pgk (HMU07360).
3. 3-Phospho-D-glyceroyl phosphate <=> D-Glyceraldehyde 3-phosphate. D-Glyceraldehyde 3-phosphate + Orthophosphate + NAD+ <=> 3-Phospho-D-glyceroyl phosphate + NADH + H+ (R01061, EC 1.2.1.12). Catalysed by glyceraldehyde 3-phosphate dehydrogenase (phosphorylating): gapA (HMU07370), gap (HMU13650).
4. D-Glyceraldehyde 3-phosphate <=> Glycerone phosphate (R01015, EC 5.3.1.1). Catalysed by triosephosphate isomerase (TIM): tpiA (HMU13360).
5. D-Glyceraldehyde 3-phosphate + Glycerone phosphate <=> D-Fructose 1,6-bisphosphate. D-Fructose 1,6-bisphosphate <=> Glycerone phosphate + D-Glyceraldehyde 3-phosphate (R01068, EC 4.1.2.13). Catalysed by fructose-bisphosphate aldolase, class II: fba (HMU10110).
6. D-Fructose 1,6-bisphosphate => D-Fructose 6-phosphate. D-Fructose 1,6-bisphosphate + H2O <=> D-Fructose 6-phosphate + Orthophosphate (R00762, EC 3.1.3.11). Catalysed by fructose-1,6-bisphosphatase I: fbp (HMU00290).
7. D-Fructose 6-phosphate + D-Glyceraldehyde 3-phosphate <=> D-Erythrose 4-phosphate + D-Xylulose 5-phosphate. Reaction R01067 (tkt), as in step 1 of module M00007.
8. D-Erythrose 4-phosphate + Glycerone phosphate => Sedoheptulose 1,7-bisphosphate. Sedoheptulose 1,7-bisphosphate <=> Glycerone phosphate + D-Erythrose 4-phosphate (R01829, EC 4.1.2.13). Catalysed by fructose-bisphosphate aldolase, class II: fba.
9. From the product of step 7: D-Erythrose 4-phosphate + D-Fructose 6-phosphate <=> Sedoheptulose 7-phosphate + D-Glyceraldehyde 3-phosphate. Reaction R08575 (tal), as in step 2 of module M00007.
10. From the product of step 8: Sedoheptulose 1,7-bisphosphate => Sedoheptulose 7-phosphate. Reaction R01845. No gene is listed for this step.
11. Sedoheptulose 7-phosphate + D-Glyceraldehyde 3-phosphate <=> D-Ribose 5-phosphate + D-Xylulose 5-phosphate. Reaction R01641 (tkt), as in step 3 of module M00007.
12. D-Ribose 5-phosphate <=> D-Ribulose 5-phosphate. Reaction R01056 (rpiB), as in step 5 of module M00007.
13. From the product of step 11: D-Xylulose 5-phosphate <=> D-Ribulose 5-phosphate. Reaction R01529 (rep), as in step 4 of module M00007.
14. D-Ribulose 5-phosphate => D-Ribulose 1,5-bisphosphate. Reaction R01523. No gene is listed for this step.

Pentose phosphate pathway (Pentose phosphate cycle) (module M00004, partly present)
1. beta-D-Glucose 6-phosphate => D-Glucono-1,5-lactone 6-phosphate. Reaction R02736 (zwf), as in step 1 of module M00008. Alternatively: beta-D-Glucose 6-phosphate + NAD+ <=> D-Glucono-1,5-lactone 6-phosphate + NADH + H+ (R10907, EC 1.1.1.363). Catalysed by glucose-6-phosphate 1-dehydrogenase: zwf.
2. D-Glucono-1,5-lactone 6-phosphate => 6-Phospho-D-gluconate. Reaction R02035 (pgl), as in step 2 of module M00008.
3. 6-Phospho-D-gluconate => D-Ribulose 5-phosphate. Reaction R01528 or R10221. No gene is listed for this step.
4. D-Ribulose 5-phosphate <=> D-Xylulose 5-phosphate. Reaction R01529 (rep), as in step 4 of module M00007.
5. From the product of step 3: D-Ribulose 5-phosphate <=> D-Ribose 5-phosphate. Reaction R01056 (rpiB), as in step 5 of module M00007.
6. D-Ribose 5-phosphate + D-Xylulose 5-phosphate <=> Sedoheptulose 7-phosphate + D-Glyceraldehyde 3-phosphate. Reaction R01641 (tkt), as in step 3 of module M00007.
7. Sedoheptulose 7-phosphate + D-Glyceraldehyde 3-phosphate <=> D-Erythrose 4-phosphate + D-Fructose 6-phosphate. Reaction R08575 (tal), as in step 2 of module M00007.
8. D-Erythrose 4-phosphate + D-Xylulose 5-phosphate <=> D-Fructose 6-phosphate + D-Glyceraldehyde 3-phosphate. Reaction R01067 (tkt), as in step 1 of module M00007.
9. D-Fructose 6-phosphate <=> alpha-D-Glucose 6-phosphate. alpha-D-Glucose 6-phosphate <=> D-Fructose 6-phosphate (R13199, EC 5.3.1.9). Catalysed by glucose-6-phosphate isomerase: pgi1 (HMU04990).
10. alpha-D-Glucose 6-phosphate <=> beta-D-Glucose 6-phosphate (R02739, EC 5.3.1.9). Catalysed by glucose-6-phosphate isomerase: pgi1.

Glycolysis (Embden-Meyerhof pathway), glucose => pyruvate (module M00001, partly present)
1. alpha-D-Glucose => alpha-D-Glucose 6-phosphate. ATP + alpha-D-Glucose <=> ADP + alpha-D-Glucose 6-phosphate (R01786, EC 2.7.1.2). Catalysed by glucokinase: glk (HMU04980).
2. alpha-D-Glucose 6-phosphate <=> D-Fructose 6-phosphate. Reaction R13199 (pgi1), as in step 9 of module M00004.
3. D-Fructose 6-phosphate => D-Fructose 1,6-bisphosphate. Reaction R00756 or R05805. No gene is listed for this step.
4. D-Fructose 1,6-bisphosphate <=> Glycerone phosphate + D-Glyceraldehyde 3-phosphate. Reaction R01068 (fba), as in step 5 of module M00165.
5. Glycerone phosphate <=> D-Glyceraldehyde 3-phosphate. Reaction R01015 (tpiA), as in step 4 of module M00165.
6. D-Glyceraldehyde 3-phosphate <=> 3-Phospho-D-glyceroyl phosphate. Reaction R01061 (gapA, gap), as in step 3 of module M00165.
7. 3-Phospho-D-glyceroyl phosphate <=> 3-Phospho-D-glycerate. Reaction R01512 (pgk), as in step 2 of module M00165.
8. 3-Phospho-D-glycerate <=> 2-Phospho-D-glycerate. 2-Phospho-D-glycerate <=> 3-Phospho-D-glycerate (R01518, EC 5.4.2.12). Catalysed by 2,3-bisphosphoglycerate-independent phosphoglycerate mutase: pgm (HMU07600).
9. 2-Phospho-D-glycerate <=> Phosphoenolpyruvate. 2-Phospho-D-glycerate <=> Phosphoenolpyruvate + H2O (R00658, EC 4.2.1.11). Catalysed by enolase 1/2/3: eno (HMU01860).
10. Phosphoenolpyruvate => Pyruvate. Reaction R00200. No gene is listed for this step.

Reductive citrate cycle (Arnon-Buchanan cycle) (module M00173, partly present)
1. Acetyl-CoA <=> Pyruvate. 2 Reduced ferredoxin + Acetyl-CoA + CO2 + 2 H+ <=> 2 Oxidized ferredoxin + Pyruvate + CoA (R01196, EC 1.2.7.1, 1.2.7.11). Catalysed by pyruvate ferredoxin oxidoreductase alpha subunit: HMU05420; pyruvate ferredoxin oxidoreductase beta subunit: HMU05430; pyruvate ferredoxin oxidoreductase delta subunit: HMU05410; pyruvate ferredoxin oxidoreductase gamma subunit: HMU05400; 2-oxoglutarate/2-oxoacid ferredoxin oxidoreductase subunit alpha: oorA (HMU04740); 2-oxoglutarate/2-oxoacid ferredoxin oxidoreductase subunit beta: oorB (HMU04730). Alternatively: Pyruvate + CoA + Oxidized flavodoxin <=> Acetyl-CoA + CO2 + Reduced flavodoxin (R10866, EC 1.2.8.1). Catalysed by pyruvate synthase (flavodoxin) subunit B: HMU05430; pyruvate synthase (flavodoxin) subunit C: HMU05400; pyruvate synthase (flavodoxin) subunit D: HMU05410.
2. Pyruvate => Phosphoenolpyruvate. ATP + Pyruvate + H2O <=> AMP + Phosphoenolpyruvate + Orthophosphate (R00199, EC 2.7.9.2). Catalysed by pyruvate, water dikinase: ppsA (HMU07970).
3. Phosphoenolpyruvate => Oxaloacetate. Orthophosphate + Oxaloacetate <=> H2O + Phosphoenolpyruvate + CO2 (R00345, EC 4.1.1.31). Catalysed by phosphoenolpyruvate carboxylase: ppc (HMU13380).
4. Oxaloacetate <=> (S)-Malate. Reaction R00342. No gene is listed for this step.
5. (S)-Malate <=> Fumarate. (S)-Malate <=> Fumarate + H2O (R01082, EC 4.2.1.2). Catalysed by fumarate hydratase subunit alpha: fumA (HMU01090); fumarate hydratase subunit beta: fumA' (HMU01080).
6. Fumarate <=> Succinate. Quinone + Succinate <=> Hydroquinone + Fumarate (R02164, EC 1.3.5.1). Catalysed by succinate dehydrogenase iron-sulfur subunit: frdB (HMU13900); succinate dehydrogenase subunit C: frdC (HMU13880).
7. Succinate <=> Succinyl-CoA. Reaction R00405. No gene is listed for this step.
8. Succinyl-CoA <=> 2-Oxoglutarate. 2 Reduced ferredoxin + Succinyl-CoA + CO2 + 2 H+ <=> 2 Oxidized ferredoxin + 2-Oxoglutarate + CoA (R01197, EC 1.2.7.11, 1.2.7.3). Catalysed by 2-oxoglutarate/2-oxoacid ferredoxin oxidoreductase subunit alpha: oorA; 2-oxoglutarate/2-oxoacid ferredoxin oxidoreductase subunit beta: oorB; 2-oxoglutarate ferredoxin oxidoreductase subunit delta: oorD (HMU04750); 2-oxoglutarate ferredoxin oxidoreductase subunit gamma: oorC (HMU04720).
9. 2-Oxoglutarate <=> Isocitrate. Reaction R00267 (icd), as in step 3 of module M00010.
10. Isocitrate => cis-Aconitate. Reaction R01900 (acnB), as in step 2 of module M00010.
11. cis-Aconitate => Citrate. Reaction R01325 (acnB), as in step 2 of module M00010.
12. Citrate => (3S)-Citryl-CoA. Reaction R01322. No gene is listed for this step.
13. (3S)-Citryl-CoA => Oxaloacetate + Acetyl-CoA. Reaction R00354. No gene is listed for this step.

Serine biosynthesis, glycerate-3P => serine (module M00020, partly present)
1. 3-Phospho-D-glycerate => 3-Phosphonooxypyruvate. 3-Phospho-D-glycerate + NAD+ <=> 3-Phosphonooxypyruvate + NADH + H+ (R01513, EC 1.1.1.95). Catalysed by D-3-phosphoglycerate dehydrogenase / 2-oxoglutarate reductase: HMU01550.
2. 3-Phosphonooxypyruvate => O-Phospho-L-serine. Reaction R04173. No gene is listed for this step.
3. O-Phospho-L-serine => L-Serine. O-Phospho-L-serine + H2O <=> L-Serine + Orthophosphate (R00582, EC 3.1.3.3). Catalysed by phosphoserine phosphatase: serB (HMU01540).

Further reactions
Acetyl-CoA => Malonyl-CoA. ATP + Acetyl-CoA + HCO3- <=> ADP + Orthophosphate + Malonyl-CoA (R00742, EC 6.4.1.2). Catalysed by acetyl-CoA carboxylase, biotin carboxylase subunit: accC (HMU02350); acetyl-CoA carboxylase carboxyl transferase subunit alpha: accA (HMU05490); acetyl-CoA carboxylase carboxyl transferase subunit beta: accD (HMU01340); acetyl-CoA carboxylase biotin carboxyl carrier protein: accB (HMU02340).
Acetoacetyl-CoA <=> Acetyl-CoA. 2 Acetyl-CoA <=> CoA + Acetoacetyl-CoA (R00238, EC 2.3.1.9). Catalysed by acetyl-CoA C-acetyltransferase: atoB2 (HMU10780).
Hydrogen peroxide => Oxygen. 2 Hydrogen peroxide <=> Oxygen + 2 H2O (R00009, EC 1.11.1.6). Catalysed by catalase: HMU10190, katA (HMU10960).
Glycine => L-Serine. 5,10-Methylenetetrahydrofolate + Glycine + H2O <=> Tetrahydrofolate + L-Serine (R00945, EC 2.1.2.1). Catalysed by glycine hydroxymethyltransferase: glyA (HMU11200).
Acetate <=> Acetyl phosphate. ATP + Acetate <=> ADP + Acetyl phosphate (R00315, EC 2.7.2.1). Catalysed by acetate kinase: ackA (HMU00350).
10-Formyltetrahydrofolate => 5,10-Methenyltetrahydrofolate. 5,10-Methenyltetrahydrofolate + H2O <=> 10-Formyltetrahydrofolate + H+ (R01655, EC 3.5.4.9). Catalysed by methylenetetrahydrofolate dehydrogenase (NADP+) / methenyltetrahydrofolate cyclohydrolase: folD (HMU06450).
5,10-Methenyltetrahydrofolate => 5,10-Methylenetetrahydrofolate. 5,10-Methylenetetrahydrofolate + NADP+ <=> 5,10-Methenyltetrahydrofolate + NADPH (R01220, EC 1.5.1.5). Catalysed by methylenetetrahydrofolate dehydrogenase (NADP+) / methenyltetrahydrofolate cyclohydrolase: folD.
D-Ribose 5-phosphate <=> 5-Phospho-alpha-D-ribose 1-diphosphate. ATP + D-Ribose 5-phosphate <=> AMP + 5-Phospho-alpha-D-ribose 1-diphosphate (R01049, EC 2.7.6.1). Catalysed by ribose-phosphate pyrophosphokinase: prsA (HMU02070).
(S)-Malate => Oxaloacetate. (S)-Malate + Quinone <=> Oxaloacetate + Hydroquinone (R00361, EC 1.1.5.4). Catalysed by malate dehydrogenase (quinone): HMU07210.
(Z)-But-2-ene-1,2,3-tricarboxylate <=> (2S,3R)-3-Hydroxybutane-1,2,3-tricarboxylate. (2S,3R)-3-Hydroxybutane-1,2,3-tricarboxylate <=> (Z)-But-2-ene-1,2,3-tricarboxylate + H2O (R04425, EC 4.2.1.99). Catalysed by aconitate hydratase 2 / 2-methylisocitrate dehydratase: acnB.
alpha-D-Glucose 6-phosphate <=> beta-D-Fructose 6-phosphate (R02740, EC 5.3.1.9). Catalysed by glucose-6-phosphate isomerase: pgi1.
L-Serine => Ammonia + Pyruvate. L-Serine <=> Pyruvate + Ammonia (R00220, EC 4.3.1.17, 4.3.1.19). Catalysed by L-serine dehydratase: sdaA (HMU02680); threonine dehydratase: ilvA (HMU11800).

Modules complete in this genome
Citrate cycle, first carbon oxidation, oxaloacetate => 2-oxoglutarate (M00010)
PRPP biosynthesis, ribose-5P => PRPP (M00005)
Pentose phosphate pathway, non-oxidative phase, fructose-6P => ribose-5P (M00007)
Entner-Doudoroff pathway, glucose-6P => glyceraldehyde-3P + pyruvate (M00008)
Pyruvate oxidation, pyruvate => acetyl-CoA (M00307)
